Path2Models BMID000000142051: Amino sugar and nucleotide sugar metabolism
Organism: Chlamydia psittaci GR9
9 reactions and 7 genes.
The model assigns no subsystems; reactions are grouped by the KEGG pathway of their KEGG reaction, so a group may be only a fragment of its pathway. Arrows are two-way because the pipeline did not curate directions.

reaction | equation | compartment | EC | gene rule | PMID
MNXR33815_i: ATP:alpha-D-glucose-1-phosphate adenylyltransferase | H(+) + ATP + alpha-D-glucose 1-phosphate(2-) ⇌ diphosphate(3-) + ADP-D-glucose | intracellular | 2.7.7.27 | B598_0152 | -
MNXR5200_i: UTP:N-acetyl-alpha-D-glucosamine-1-phosphate uridylyltransferase | H(+) + diphosphate(3-) + UDP-N-acetyl-alpha-D-glucosamine(2-) ⇌ H(+) + UTP (3-) + N-acetyl-alpha-D-glucosamine 1-phosphate(2-) | intracellular | 2.7.7.23 | B598_0976 | -
MNXR4183_i: D-Glucosamine 1-phosphate 1,6-phosphomutase | alpha-D-glucosamine 1-phosphate(1-) ⇌ 2-ammonio-2-deoxy-D-glucopyranose 6-phosphate(1-) | intracellular | 5.4.2.10, 5.4.2.2 | B598_0839 | -
MNXR37162_i: L-glutamine:D-fructose-6-phosphate isomerase (deaminating) | L-glutamine zwitterion + beta-D-fructofuranose 6-phosphate(2-) ⇌ 2-ammonio-2-deoxy-D-glucopyranose 6-phosphate(1-) + L-glutamate | intracellular | 2.6.1.16 | B598_0838 | -
MNXR37125_i: D-glucosamine-6-phosphate aminohydrolase (ketol isomerizing) | H2O + 2-ammonio-2-deoxy-D-glucopyranose 6-phosphate(1-) ⇌ NH4(+) + beta-D-fructofuranose 6-phosphate(2-) | intracellular | 3.5.99.6 | B598_0838 | -
MNXR35757_i: alpha-D-Glucose 6-phosphate ketol-isomerase | beta-D-fructofuranose 6-phosphate(2-) ⇌ alpha-D-glucose 6-phosphate(2-) | intracellular | 5.3.1.9 | B598_0783 | -
MNXR55980_i: Phosphoenolpyruvate:UDP-N-acetyl-D-glucosamine 1-carboxyvinyl-transferase | UDP-N-acetyl-alpha-D-glucosamine(2-) + phosphoenolpyruvate ⇌ UDP-N-acetyl-3-O-(1-carboxylatovinyl)-alpha-D-glucosamine + phosphate | intracellular | 2.5.1.7 | B598_0193 | -
MNXR56251_i: UDP-N-acetylmuramate:NADP+ oxidoreductase | H(+) + NADH(2-) + UDP-N-acetyl-3-O-(1-carboxylatovinyl)-alpha-D-glucosamine ⇌ UDP-N-acetyl-alpha-D-muramate + NAD(+) | intracellular | 1.1.1.158 | B598_0822 | -
MNXR55988_i: UDP-N-acetylmuramate:NADP+ oxidoreductase | H(+) + UDP-N-acetyl-3-O-(1-carboxylatovinyl)-alpha-D-glucosamine + NADPH ⇌ NADP(+) + UDP-N-acetyl-alpha-D-muramate | intracellular | 1.1.1.158 | B598_0822 | -